Xenobiotic tolerance in an organism or community that the file does not name
Subsystem of 21025 (SBRG/Pseudomonas_putida_GEMs), a genome-scale metabolic model of an organism or community that the file does not name. It holds 10 reactions and 7 genes.
The model file names no subsystems; reactions are grouped by the subsystem or pathway that their identifiers have in BiGG, VMH, KEGG or MetaCyc, so a group may be only a fragment of its pathway.

- H+ + 2 NADPH + 2 4 6 Trinitrotoluene → 4 Hydroxylamino 2 6 dinitrotoluene + H2O + 2 NADP+ in the cytosol. TNT nitroreductase 4 Hydroxylamino 2 6 dinitrotoluene, encoded by PP_0920 or PP_1478.
- 4 Hydroxylamino 2 6 dinitrotoluene + 2 4 6 trinitrotoluene Meisenheimer dihydride complex → N N bis 3 5 dinitrotolyl amine + H2O + Nitrite in the cytosol. 2 4 6 dinitrotoluene meisenheimer dihydrideTNT derived hydroxylamines condensation, encoded by PP_s0001.
- N N bis 3 5 dinitrotolyl amine [cytosol] + H+ [compartment p] → N N bis 3 5 dinitrotolyl amine [extracellular space] + H+ [cytosol]. N N bis 3 5 dinitrotolyl amine extrusion pump, encoded by PP_3425 and PP_3426 and PP_3427.
- H+ + 2 NADH + 2 4 6 Trinitrotoluene → 4 Hydroxylamino 2 6 dinitrotoluene + H2O + 2 NAD+ in the cytosol. TNT nitroreductase 4 Hydroxylamino 2 6 dinitrotoluene, encoded by nfnB [PP_2432].
- H+ + 2 NADPH + 2 4 6 Trinitrotoluene → 2 Hydroxylamino 4 6 dinitrotoluene + H2O + 2 NADP+ in the cytosol. TNT nitroreductase 2 Hydroxylamino 4 6 dinitrotoluene, encoded by PP_0920 or PP_1478.
- 2 Hydroxylamino 4 6 dinitrotoluene + 2 4 6 trinitrotoluene Meisenheimer dihydride complex → N 2 methyl 3 5 dinitrophenyl 4 methyl 3 5 dinitroaniline + H2O + Nitrite in the cytosol. 2 4 6 dinitrotoluene meisenheimer dihydrideTNT derived hydroxylamines condensation, encoded by PP_s0001.
- N 2 methyl 3 5 dinitrophenyl 4 methyl 3 5 dinitroaniline [cytosol] + H+ [compartment p] → N 2 methyl 3 5 dinitrophenyl 4 methyl 3 5 dinitroaniline [extracellular space] + H+ [cytosol]. N 2 methyl 3 5 dinitrophenyl 4 methyl 3 5 dinitroaniline extrusion pump, encoded by PP_3425 and PP_3426 and PP_3427.
- H+ + NADPH + 2 2 4 6 Trinitrotoluene → NADP+ + 2 2 4 6 Trinitrotoluene Meisenheimer monohydride complex in the cytosol. TNT nitroreductase Meisenheimer monohydride complex forming, encoded by PP_0920.
- H+ + NADPH + 2 2 4 6 Trinitrotoluene Meisenheimer monohydride complex → NADP+ + 2 2 4 6 trinitrotoluene Meisenheimer dihydride complex in the cytosol. TNT nitroreductase Meisenheimer dihydride complex forming, encoded by PP_0920.
- H+ [compartment p] + 2 4 6 Trinitrotoluene [cytosol] → H+ [cytosol] + 2 4 6 Trinitrotoluene [extracellular space]. 2 4 6 trinitrotoluene extrusion pump, encoded by PP_3425 and PP_3426 and PP_3427.

Genes: PP_3425, PP_3426, PP_3427, PP_s0001, PP_0920, PP_1478, nfnB